A KEGG organism pathway
Organism: Aeromonas encheleia (Prokaryotes > Bacteria > other Gammaproteobacteria > Aeromonas) (part 1 of 2)
Projected from a reference pathway through KEGG orthologs, so not all of it need apply to this organism.

Reaction sequence 1
Step 1: L-Glutamate => L-Glutamyl-tRNA(Glu). tRNA(Glu) + L-Glutamate + ATP <=> L-Glutamyl-tRNA(Glu) + Diphosphate + AMP (R05578, EC 6.1.1.17). Catalysed by glutamyl-tRNA synthetase: gltX (NCTC12917_00888).
Step 2: L-Glutamyl-tRNA(Glu) => (S)-4-Amino-5-oxopentanoate. L-Glutamyl-tRNA(Glu) + NADPH + H+ <=> (S)-4-Amino-5-oxopentanoate + tRNA(Glu) + NADP+ (R04109, EC 1.2.1.70). Catalysed by glutamyl-tRNA reductase: hemA (NCTC12917_01167).
Step 3: (S)-4-Amino-5-oxopentanoate => 5-Aminolevulinate. 5-Aminolevulinate <=> (S)-4-Amino-5-oxopentanoate (R02272, EC 5.4.3.8). Catalysed by glutamate-1-semialdehyde 2,1-aminomutase: hemL_1 (NCTC12917_01567), hemL_2 (NCTC12917_03494).
Step 4: 5-Aminolevulinate => Porphobilinogen. 2 5-Aminolevulinate <=> Porphobilinogen + 2 H2O (R00036, EC 4.2.1.24). Catalysed by porphobilinogen synthase: hemB (NCTC12917_04202).
Step 5: Porphobilinogen => Hydroxymethylbilane. 4 Porphobilinogen + H2O <=> Hydroxymethylbilane + 4 Ammonia (R00084, EC 2.5.1.61). Catalysed by hydroxymethylbilane synthase: hemC (NCTC12917_00381).
Step 6: Hydroxymethylbilane => Uroporphyrinogen III. Hydroxymethylbilane <=> Uroporphyrinogen III + H2O (R03165, EC 4.2.1.75). Catalysed by uroporphyrinogen-III synthase: NCTC12917_00380.
Step 7: Uroporphyrinogen III => Coproporphyrinogen III. Uroporphyrinogen III <=> Coproporphyrinogen III + 4 CO2 (R03197, EC 4.1.1.37). Catalysed by uroporphyrinogen decarboxylase: hemE (NCTC12917_03608).
Step 8: Coproporphyrinogen III => Protoporphyrinogen IX. Coproporphyrinogen III + Oxygen <=> Protoporphyrinogen IX + 2 CO2 + 2 H2O (R03220, EC 1.3.3.3). Catalysed by coproporphyrinogen III oxidase: hemF (NCTC12917_04068). Alternatively: Coproporphyrinogen III + 2 S-Adenosyl-L-methionine <=> Protoporphyrinogen IX + 2 CO2 + 2 L-Methionine + 2 5'-Deoxyadenosine (R06895, EC 1.3.98.3). Catalysed by oxygen-independent coproporphyrinogen III oxidase: hemN_2 (NCTC12917_04061).
Step 9: Protoporphyrinogen IX => Protoporphyrin. Protoporphyrinogen IX + 3 Quinone <=> Protoporphyrin + 3 Hydroquinone (R09489, EC 1.3.5.3). Catalysed by menaquinone-dependent protoporphyrinogen oxidase: hemG (NCTC12917_04133).
Step 10: Protoporphyrin => Heme. Protoporphyrin + Fe2+ <=> Heme + 2 H+ (R00310, EC 4.98.1.1). Catalysed by protoporphyrin/coproporphyrin ferrochelatase: hemH (NCTC12917_01748).

Reaction sequence 2
Step 1: GTP => 2,5-Diamino-6-(5-phospho-D-ribosylamino)pyrimidin-4(3H)-one. GTP + 4 H2O <=> Formate + 2,5-Diamino-6-(5-phospho-D-ribosylamino)pyrimidin-4(3H)-one + 2 Orthophosphate (R00425, EC 3.5.4.25). Catalysed by GTP cyclohydrolase II: ribA (NCTC12917_02352); 3,4-dihydroxy 2-butanone 4-phosphate synthase / GTP cyclohydrolase II: ribBA (NCTC12917_01002).
Step 2: 2,5-Diamino-6-(5-phospho-D-ribosylamino)pyrimidin-4(3H)-one => 5-Amino-6-(5'-phosphoribosylamino)uracil. 2,5-Diamino-6-(5-phospho-D-ribosylamino)pyrimidin-4(3H)-one + H2O <=> 5-Amino-6-(5'-phosphoribosylamino)uracil + Ammonia (R03459, EC 3.5.4.26). Catalysed by diaminohydroxyphosphoribosylaminopyrimidine deaminase / 5-amino-6-(5-phosphoribosylamino)uracil reductase: ribD (NCTC12917_01000).
Step 3: 5-Amino-6-(5'-phosphoribosylamino)uracil => 5-Amino-6-(5'-phospho-D-ribitylamino)uracil. 5-Amino-6-(5'-phospho-D-ribitylamino)uracil + NADP+ <=> 5-Amino-6-(5'-phosphoribosylamino)uracil + NADPH + H+ (R03458, EC 1.1.1.193). Catalysed by diaminohydroxyphosphoribosylaminopyrimidine deaminase / 5-amino-6-(5-phosphoribosylamino)uracil reductase: ribD.
Step 4: 5-Amino-6-(5'-phospho-D-ribitylamino)uracil => 5-Amino-6-(1-D-ribitylamino)uracil. 5-Amino-6-(5'-phospho-D-ribitylamino)uracil + H2O <=> 5-Amino-6-(1-D-ribitylamino)uracil + Orthophosphate (R07280, EC 3.1.3.104). Catalysed by FMN hydrolase / 5-amino-6-(5-phospho-D-ribitylamino)uracil phosphatase: yjjG_1 (NCTC12917_00389).
Step 5: New starting compound: D-Ribulose 5-phosphate => L-3,4-Dihydroxybutan-2-one 4-phosphate. D-Ribulose 5-phosphate <=> L-3,4-Dihydroxybutan-2-one 4-phosphate + Formate (R07281, EC 4.1.99.12). Catalysed by 3,4-dihydroxy 2-butanone 4-phosphate synthase: ribB (NCTC12917_03087); 3,4-dihydroxy 2-butanone 4-phosphate synthase / GTP cyclohydrolase II: ribBA.
Step 6: 5-Amino-6-(1-D-ribitylamino)uracil + L-3,4-Dihydroxybutan-2-one 4-phosphate => 6,7-Dimethyl-8-(D-ribityl)lumazine. 5-Amino-6-(1-D-ribitylamino)uracil + L-3,4-Dihydroxybutan-2-one 4-phosphate <=> 6,7-Dimethyl-8-(D-ribityl)lumazine + 2 H2O + Orthophosphate (R04457, EC 2.5.1.78). Catalysed by 6,7-dimethyl-8-ribityllumazine synthase: ribE-2 (NCTC12917_01003).
Step 7: 6,7-Dimethyl-8-(D-ribityl)lumazine => Riboflavin. 2 6,7-Dimethyl-8-(D-ribityl)lumazine <=> Riboflavin + 5-Amino-6-(1-D-ribitylamino)uracil (R00066, EC 2.5.1.9). Catalysed by riboflavin synthase: ribC (NCTC12917_01001), ribE-1 (NCTC12917_01984).
Step 8: Riboflavin => FMN. ATP + Riboflavin <=> ADP + FMN (R00549, EC 2.7.1.26). Catalysed by riboflavin kinase / FMN adenylyltransferase: ribF (NCTC12917_00621).
Step 9: FMN => FAD. ATP + FMN <=> Diphosphate + FAD (R00161, EC 2.7.7.2). Catalysed by riboflavin kinase / FMN adenylyltransferase: ribF.

Reaction sequence 3
Step 1: Chorismate <=> Isochorismate (R01717, EC 5.4.4.2). Catalysed by menaquinone-specific isochorismate synthase: menF (NCTC12917_00434).
Step 2: Isochorismate => 2-Succinyl-5-enolpyruvyl-6-hydroxy-3-cyclohexene-1-carboxylate. Isochorismate + 2-Oxoglutarate <=> 2-Succinyl-5-enolpyruvyl-6-hydroxy-3-cyclohexene-1-carboxylate + CO2 (R08165, EC 2.2.1.9). Catalysed by 2-succinyl-5-enolpyruvyl-6-hydroxy-3-cyclohexene-1-carboxylate synthase: menD (NCTC12917_00433).
Step 3: 2-Succinyl-5-enolpyruvyl-6-hydroxy-3-cyclohexene-1-carboxylate => (1R,6R)-6-Hydroxy-2-succinylcyclohexa-2,4-diene-1-carboxylate. 2-Succinyl-5-enolpyruvyl-6-hydroxy-3-cyclohexene-1-carboxylate <=> (1R,6R)-6-Hydroxy-2-succinylcyclohexa-2,4-diene-1-carboxylate + Pyruvate (R08166, EC 4.2.99.20). Catalysed by 2-succinyl-6-hydroxy-2,4-cyclohexadiene-1-carboxylate synthase: menH (NCTC12917_00432).
Step 4: (1R,6R)-6-Hydroxy-2-succinylcyclohexa-2,4-diene-1-carboxylate => 2-Succinylbenzoate. 2-Succinylbenzoate + H2O <=> (1R,6R)-6-Hydroxy-2-succinylcyclohexa-2,4-diene-1-carboxylate (R04031, EC 4.2.1.113). Catalysed by o-succinylbenzoate synthase: menC (NCTC12917_00430).
Step 5: 2-Succinylbenzoate => 2-Succinylbenzoyl-CoA. ATP + 2-Succinylbenzoate + CoA <=> AMP + Diphosphate + 2-Succinylbenzoyl-CoA (R04030, EC 6.2.1.26). Catalysed by o-succinylbenzoate---CoA ligase: menE (NCTC12917_00429).
Step 6: 2-Succinylbenzoyl-CoA => 1,4-Dihydroxy-2-naphthoyl-CoA. 2-Succinylbenzoyl-CoA <=> 1,4-Dihydroxy-2-naphthoyl-CoA + H2O (R07263, EC 4.1.3.36). Catalysed by naphthoate synthase: menB (NCTC12917_00431).
Step 7: 1,4-Dihydroxy-2-naphthoyl-CoA => 1,4-Dihydroxy-2-naphthoate. 1,4-Dihydroxy-2-naphthoyl-CoA + H2O <=> 1,4-Dihydroxy-2-naphthoate + CoA (R07262, EC 3.1.2.28). Catalysed by 1,4-dihydroxy-2-naphthoyl-CoA hydrolase: ydiI (NCTC12917_02459).
Step 8: 1,4-Dihydroxy-2-naphthoate + all-trans-Polyprenyl diphosphate => Demethylmenaquinol. all-trans-Polyprenyl diphosphate + 1,4-Dihydroxy-2-naphthoate <=> Demethylmenaquinol + Diphosphate + CO2 (R10757, EC 2.5.1.74). Catalysed by 1,4-dihydroxy-2-naphthoate polyprenyltransferase: menA (NCTC12917_00435).
Step 9: Demethylmenaquinol => Menaquinol. Demethylmenaquinol + S-Adenosyl-L-methionine <=> Menaquinol + S-Adenosyl-L-homocysteine (R09736, EC 2.1.1.163). Catalysed by demethylmenaquinone methyltransferase / 2-methoxy-6-polyprenyl-1,4-benzoquinol methylase: ubiE (NCTC12917_04209).

Reaction sequence 4
Step 1: Chorismate <=> 4-Hydroxybenzoate. 4-Hydroxybenzoate + Pyruvate <=> Chorismate (R01302, EC 4.1.3.40). Catalysed by chorismate lyase: ubiC (NCTC12917_03974).
Step 2: 4-Hydroxybenzoate + all-trans-Polyprenyl diphosphate => 4-Hydroxy-3-polyprenylbenzoate. all-trans-Polyprenyl diphosphate + 4-Hydroxybenzoate <=> 4-Hydroxy-3-polyprenylbenzoate + Diphosphate (R05000, EC 2.5.1.39). Catalysed by 4-hydroxybenzoate polyprenyltransferase: ubiA (NCTC12917_03973).
Step 3: 4-Hydroxy-3-polyprenylbenzoate => 2-Polyprenylphenol. 2-Polyprenylphenol + CO2 <=> 4-Hydroxy-3-polyprenylbenzoate (R04985, EC 4.1.1.98). Catalysed by 4-hydroxy-3-polyprenylbenzoate decarboxylase: ubiD (NCTC12917_04191); flavin prenyltransferase: NCTC12917_03519.
Step 4: 2-Polyprenylphenol => 2-Polyprenyl-6-hydroxyphenol. 2-Polyprenylphenol + NADPH + H+ + Oxygen <=> 2-Polyprenyl-6-hydroxyphenol + NADP+ + H2O (R08768, EC 1.14.13.240). Catalysed by 2-polyprenylphenol 6-hydroxylase: visC (NCTC12917_02438).
Step 5: 2-Polyprenyl-6-hydroxyphenol => 2-Polyprenyl-6-methoxyphenol. 2-Polyprenyl-6-hydroxyphenol + S-Adenosyl-L-methionine <=> 2-Polyprenyl-6-methoxyphenol + S-Adenosyl-L-homocysteine (R08769, EC 2.1.1.222). Catalysed by 2-polyprenyl-6-hydroxyphenyl methylase / 3-demethylubiquinone-9 3-methyltransferase: ubiG (NCTC12917_02189).
Step 6: 2-Polyprenyl-6-methoxyphenol => 2-Methoxy-6-all-trans-polyprenyl-1,4-benzoquinol. 2-Polyprenyl-6-methoxyphenol + Oxygen <=> 2-Methoxy-6-all-trans-polyprenyl-1,4-benzoquinol + H2O (R12658, EC 1.14.13.-). Catalysed by 2-octaprenyl-6-methoxyphenol hydroxylase: ubiH (NCTC12917_02439).
Step 7: 2-Methoxy-6-all-trans-polyprenyl-1,4-benzoquinol => 5-Methoxy-2-methyl-3-(all-trans-polyprenyl)benzene-1,4-diol. S-Adenosyl-L-methionine + 2-Methoxy-6-all-trans-polyprenyl-1,4-benzoquinol <=> S-Adenosyl-L-homocysteine + 5-Methoxy-2-methyl-3-(all-trans-polyprenyl)benzene-1,4-diol (R09737, EC 2.1.1.201). Catalysed by demethylmenaquinone methyltransferase / 2-methoxy-6-polyprenyl-1,4-benzoquinol methylase: ubiE.
Step 8: 5-Methoxy-2-methyl-3-(all-trans-polyprenyl)benzene-1,4-diol => 3-Demethylubiquinol. 5-Methoxy-2-methyl-3-(all-trans-polyprenyl)benzene-1,4-diol + Reduced acceptor + Oxygen <=> 3-Demethylubiquinol + Acceptor + H2O (R12067, EC 1.14.99.60). Catalysed by 3-demethoxyubiquinol 3-hydroxylase: ubiF (NCTC12917_01077).
Step 9: 3-Demethylubiquinol => Ubiquinol. S-Adenosyl-L-methionine + 3-Demethylubiquinol <=> S-Adenosyl-L-homocysteine + Ubiquinol (R12657, EC 2.1.1.64). Catalysed by 2-polyprenyl-6-hydroxyphenyl methylase / 3-demethylubiquinone-9 3-methyltransferase: ubiG.

Reaction sequence 5 (genes listed for only part of it)
Step 1: GTP => Formamidopyrimidine nucleoside triphosphate. GTP + H2O <=> Formamidopyrimidine nucleoside triphosphate (R00428, EC 3.5.4.16). Catalysed by GTP cyclohydrolase IA: folE (NCTC12917_01461).
Step 2: Formamidopyrimidine nucleoside triphosphate => 2,5-Diaminopyrimidine nucleoside triphosphate. Formamidopyrimidine nucleoside triphosphate + H2O <=> 2,5-Diaminopyrimidine nucleoside triphosphate + Formate (R05046, EC 3.5.4.16). Catalysed by GTP cyclohydrolase IA: folE.
Step 3: 2,5-Diaminopyrimidine nucleoside triphosphate <=> 2,5-Diamino-6-(5'-triphosphoryl-3',4'-trihydroxy-2'-oxopentyl)-amino-4-oxopyrimidine (R05048, EC 3.5.4.16). Catalysed by GTP cyclohydrolase IA: folE.
Step 4: 2,5-Diamino-6-(5'-triphosphoryl-3',4'-trihydroxy-2'-oxopentyl)-amino-4-oxopyrimidine => 7,8-Dihydroneopterin 3'-triphosphate. 7,8-Dihydroneopterin 3'-triphosphate + H2O <=> 2,5-Diamino-6-(5'-triphosphoryl-3',4'-trihydroxy-2'-oxopentyl)-amino-4-oxopyrimidine (R04639, EC 3.5.4.16). Catalysed by GTP cyclohydrolase IA: folE.
Step 5: 7,8-Dihydroneopterin 3'-triphosphate => Dihydroneopterin phosphate. 7,8-Dihydroneopterin 3'-triphosphate + H2O <=> Dihydroneopterin phosphate + Diphosphate (R04638, EC 3.6.1.67). Catalysed by dihydroneopterin triphosphate diphosphatase: NCTC12917_02312.
Step 6: Dihydroneopterin phosphate => 7,8-Dihydroneopterin. Reaction R04621. No gene is listed for this step.
* Alternative to steps 5-6: 7,8-Dihydroneopterin 3'-triphosphate => 7,8-Dihydroneopterin. 7,8-Dihydroneopterin 3'-triphosphate + 3 H2O <=> 7,8-Dihydroneopterin + 3 Orthophosphate (R04620, EC 3.1.3.1). Catalysed by alkaline phosphatase: phoA (NCTC12917_02725), phoA2 (NCTC12917_02726).
Step 7: 7,8-Dihydroneopterin => 6-(Hydroxymethyl)-7,8-dihydropterin. 7,8-Dihydroneopterin <=> Glycolaldehyde + 6-(Hydroxymethyl)-7,8-dihydropterin (R03504, EC 4.1.2.25). Catalysed by 7,8-dihydroneopterin aldolase/epimerase/oxygenase: folB (NCTC12917_03747).
Step 8: 6-(Hydroxymethyl)-7,8-dihydropterin => 6-Hydroxymethyl-7,8-dihydropterin diphosphate. ATP + 6-(Hydroxymethyl)-7,8-dihydropterin <=> AMP + 6-Hydroxymethyl-7,8-dihydropterin diphosphate (R03503, EC 2.7.6.3). Catalysed by 2-amino-4-hydroxy-6-hydroxymethyldihydropteridine diphosphokinase: folK_1 (NCTC12917_00212), folK_2 (NCTC12917_03510), folK-2 (NCTC12917_03748).
Step 9: From the product of step 7: 6-(Hydroxymethyl)-7,8-dihydropterin => Dihydropteroate. 6-(Hydroxymethyl)-7,8-dihydropterin + 4-Aminobenzoate <=> Dihydropteroate + H2O (R03066, EC 2.5.1.15). Catalysed by dihydropteroate synthase: folP (NCTC12917_01021).
Step 10: From the product of step 8: 6-Hydroxymethyl-7,8-dihydropterin diphosphate => Dihydropteroate. 6-Hydroxymethyl-7,8-dihydropterin diphosphate + 4-Aminobenzoate <=> Diphosphate + Dihydropteroate (R03067, EC 2.5.1.15). Catalysed by dihydropteroate synthase: folP.
Step 11: Dihydropteroate => Dihydrofolate. ATP + Dihydropteroate + L-Glutamate <=> ADP + Orthophosphate + Dihydrofolate (R02237, EC 6.3.2.12, 6.3.2.17). Catalysed by dihydrofolate synthase / folylpolyglutamate synthase: folC (NCTC12917_02507).
Step 12: Dihydrofolate <=> Tetrahydrofolate. Tetrahydrofolate + NAD+ <=> Dihydrofolate + NADH + H+ (R00936, EC 1.5.1.3). Catalysed by dihydrofolate reductase: folA (NCTC12917_00957). Alternatively: Tetrahydrofolate + NADP+ <=> Dihydrofolate + NADPH + H+ (R00939, EC 1.5.1.3). Catalysed by dihydrofolate reductase: folA.

Reaction sequence 6 (genes listed for only part of it)
Step 1: Sulfur-carrier protein => Adenylyl-[sulfur-carrier protein]. Sulfur-carrier protein + ATP <=> Adenylyl-[sulfur-carrier protein] + Diphosphate (R07459, EC 2.7.7.73). Catalysed by sulfur carrier protein ThiS adenylyltransferase: thiF (NCTC12917_00354).
Step 2: Adenylyl-[sulfur-carrier protein] => Thiocarboxy-[sulfur-carrier protein]. [Enzyme]-S-sulfanylcysteine + Adenylyl-[sulfur-carrier protein] + Reduced acceptor <=> AMP + Thiocarboxy-[sulfur-carrier protein] + [Enzyme]-cysteine + Acceptor (R07461, EC 2.8.1.4). Catalysed by tRNA uracil 4-sulfurtransferase: thiI (NCTC12917_01550).
Step 3: New starting compound: L-Tyrosine => Iminoglycine. L-Tyrosine + S-Adenosyl-L-methionine + Reduced acceptor <=> Iminoglycine + 4-Cresol + 5'-Deoxyadenosine + L-Methionine + Acceptor (R10246, EC 4.1.99.19). Catalysed by 2-iminoacetate synthase: thiH (NCTC12917_00357).
Step 4: 1-Deoxy-D-xylulose 5-phosphate + Iminoglycine + Thiocarboxy-[sulfur-carrier protein] => 2-[(2R,5Z)-2-Carboxy-4-methylthiazol-5(2H)-ylidene]ethyl phosphate. 1-Deoxy-D-xylulose 5-phosphate + Iminoglycine + Thiocarboxy-[sulfur-carrier protein] <=> 2-[(2R,5Z)-2-Carboxy-4-methylthiazol-5(2H)-ylidene]ethyl phosphate + Sulfur-carrier protein + 2 H2O (R10247, EC 2.8.1.10). Catalysed by thiazole synthase: thiG (NCTC12917_00356).
Step 5: 2-[(2R,5Z)-2-Carboxy-4-methylthiazol-5(2H)-ylidene]ethyl phosphate => 2-(2-Carboxy-4-methylthiazol-5-yl)ethyl phosphate. Reaction R09977. No gene is listed for this step.
Step 6: New starting compound: Aminoimidazole ribotide => 4-Amino-2-methyl-5-(phosphooxymethyl)pyrimidine. Aminoimidazole ribotide + S-Adenosyl-L-methionine <=> 4-Amino-2-methyl-5-(phosphooxymethyl)pyrimidine + 5'-Deoxyadenosine + L-Methionine + Formate + CO (R03472, EC 4.1.99.17). Catalysed by phosphomethylpyrimidine synthase: thiC (NCTC12917_00352).
Step 7: 4-Amino-2-methyl-5-(phosphooxymethyl)pyrimidine => 4-Amino-5-hydroxymethyl-2-methylpyrimidine diphosphate. ATP + 4-Amino-2-methyl-5-(phosphooxymethyl)pyrimidine <=> ADP + 4-Amino-5-hydroxymethyl-2-methylpyrimidine diphosphate (R04509, EC 2.7.4.7). Catalysed by hydroxymethylpyrimidine kinase / phosphomethylpyrimidine kinase / thiamine-phosphate diphosphorylase: thiE (NCTC12917_00353).
Step 8: 4-Amino-5-hydroxymethyl-2-methylpyrimidine diphosphate + 2-(2-Carboxy-4-methylthiazol-5-yl)ethyl phosphate => Thiamin monophosphate. 4-Amino-5-hydroxymethyl-2-methylpyrimidine diphosphate + 2-(2-Carboxy-4-methylthiazol-5-yl)ethyl phosphate <=> Thiamin monophosphate + Diphosphate + CO2 (R10712, EC 2.5.1.3). Catalysed by hydroxymethylpyrimidine kinase / phosphomethylpyrimidine kinase / thiamine-phosphate diphosphorylase: thiE.
Step 9: Thiamin monophosphate => Thiamin diphosphate. ATP + Thiamin monophosphate <=> ADP + Thiamin diphosphate (R00617, EC 2.7.4.16). Catalysed by thiamine-monophosphate kinase: thiL (NCTC12917_01005).

Reaction sequence 7
Step 1: L-Glutamyl-tRNA(Glu) => (S)-4-Amino-5-oxopentanoate. Reaction R04109 (hemA), as in step 2 of reaction sequence 1.
Step 2: (S)-4-Amino-5-oxopentanoate => 5-Aminolevulinate. Reaction R02272 (hemL_1, hemL_2), as in step 3 of reaction sequence 1.
Step 3: 5-Aminolevulinate => Porphobilinogen. Reaction R00036 (hemB), as in step 4 of reaction sequence 1.
Step 4: Porphobilinogen => Hydroxymethylbilane. Reaction R00084 (hemC), as in step 5 of reaction sequence 1.
Step 5: Hydroxymethylbilane => Uroporphyrinogen III. Reaction R03165 (NCTC12917_00380), as in step 6 of reaction sequence 1.
Step 6: Uroporphyrinogen III => Precorrin 2. 2 S-Adenosyl-L-methionine + Uroporphyrinogen III <=> 2 S-Adenosyl-L-homocysteine + Precorrin 2 (R03194, EC 2.1.1.107). Catalysed by uroporphyrin-III C-methyltransferase / precorrin-2 dehydrogenase / sirohydrochlorin ferrochelatase: cysG_1 (NCTC12917_00154), cysG_2 (NCTC12917_03542); uroporphyrin-III C-methyltransferase: cobA (NCTC12917_00922); uroporphyrin-III C-methyltransferase: hemX (NCTC12917_00379).
Step 7: Precorrin 2 => Sirohydrochlorin. Precorrin 2 + NAD+ <=> Sirohydrochlorin + NADH + H+ (R03947, EC 1.3.1.76). Catalysed by uroporphyrin-III C-methyltransferase / precorrin-2 dehydrogenase / sirohydrochlorin ferrochelatase: cysG_1, cysG_2.
Step 8: Sirohydrochlorin => Siroheme. Siroheme + 2 H+ <=> Fe2+ + Sirohydrochlorin (R02864, EC 4.99.1.4). Catalysed by uroporphyrin-III C-methyltransferase / precorrin-2 dehydrogenase / sirohydrochlorin ferrochelatase: cysG_1, cysG_2.

Reaction sequence 8
Step 1: Chorismate <=> 4-Hydroxybenzoate. Reaction R01302 (ubiC), as in step 1 of reaction sequence 4.
Step 2: 4-Hydroxybenzoate + all-trans-Polyprenyl diphosphate => 4-Hydroxy-3-polyprenylbenzoate. Reaction R05000 (ubiA), as in step 2 of reaction sequence 4.
Step 3: 4-Hydroxy-3-polyprenylbenzoate => 2-Polyprenylphenol. Reaction R04985 (ubiD, NCTC12917_03519), as in step 3 of reaction sequence 4.
Step 4: 2-Polyprenylphenol => 2-Polyprenyl-6-hydroxyphenol. 2-Polyprenylphenol + Prephenate + Acceptor <=> 2-Polyprenyl-6-hydroxyphenol + Phenylpyruvate + CO2 + Reduced acceptor (R13439, EC 1.97.1.15). Catalysed by 2-(all-trans-polyprenyl)phenol 6-hydroxylase (prephenate) UbiU: yhbU_1 (NCTC12917_02414); 2-(all-trans-polyprenyl)phenol 6-hydroxylase (prephenate) UbiV: NCTC12917_02415.
Step 5: 2-Polyprenyl-6-hydroxyphenol => 2-Polyprenyl-6-methoxyphenol. Reaction R08769 (ubiG), as in step 5 of reaction sequence 4.
Step 6: 2-Polyprenyl-6-methoxyphenol => 2-Methoxy-6-all-trans-polyprenyl-1,4-benzoquinol. 2-Polyprenyl-6-methoxyphenol + Prephenate + Acceptor <=> 2-Methoxy-6-all-trans-polyprenyl-1,4-benzoquinol + Phenylpyruvate + CO2 + Reduced acceptor (R13440, EC 1.97.1.15). Catalysed by 2-(all-trans-polyprenyl)phenol 6-hydroxylase (prephenate) UbiU: yhbU_1; 2-(all-trans-polyprenyl)phenol 6-hydroxylase (prephenate) UbiV: NCTC12917_02415.
Step 7: 2-Methoxy-6-all-trans-polyprenyl-1,4-benzoquinol => 5-Methoxy-2-methyl-3-(all-trans-polyprenyl)benzene-1,4-diol. Reaction R09737 (ubiE), as in step 7 of reaction sequence 4.
Step 8: 5-Methoxy-2-methyl-3-(all-trans-polyprenyl)benzene-1,4-diol => 3-Demethylubiquinol. 5-Methoxy-2-methyl-3-(all-trans-polyprenyl)benzene-1,4-diol + Prephenate + Acceptor <=> 3-Demethylubiquinol + Phenylpyruvate + CO2 + Reduced acceptor (R13441, EC 1.97.1.15). Catalysed by 2-(all-trans-polyprenyl)phenol 6-hydroxylase (prephenate) UbiU: yhbU_1; 2-(all-trans-polyprenyl)phenol 6-hydroxylase (prephenate) UbiV: NCTC12917_02415.
Step 9: 3-Demethylubiquinol => Ubiquinol. Reaction R12657 (ubiG), as in step 9 of reaction sequence 4.

Reaction sequence 9
Step 1: D-Erythrose 4-phosphate <=> 4-Phospho-D-erythronate. D-Erythrose 4-phosphate + NAD+ + H2O <=> 4-Phospho-D-erythronate + NADH + H+ (R01825, EC 1.2.1.72). Catalysed by D-erythrose 4-phosphate dehydrogenase: epd (NCTC12917_03606).
Step 2: 4-Phospho-D-erythronate <=> 2-Oxo-3-hydroxy-4-phosphobutanoate. 4-Phospho-D-erythronate + NAD+ <=> 2-Oxo-3-hydroxy-4-phosphobutanoate + NADH + H+ (R04210, EC 1.1.1.290). Catalysed by erythronate-4-phosphate dehydrogenase: pdxB (NCTC12917_02512).
Step 3: 2-Oxo-3-hydroxy-4-phosphobutanoate <=> O-Phospho-4-hydroxy-L-threonine. O-Phospho-4-hydroxy-L-threonine + 2-Oxoglutarate <=> 2-Oxo-3-hydroxy-4-phosphobutanoate + L-Glutamate (R05085, EC 2.6.1.52). Catalysed by phosphoserine aminotransferase: serC (NCTC12917_01778).
Step 4: O-Phospho-4-hydroxy-L-threonine => 2-Amino-3-oxo-4-phosphonooxybutyrate. O-Phospho-4-hydroxy-L-threonine + NAD+ <=> 2-Amino-3-oxo-4-phosphonooxybutyrate + NADH + H+ (R05681, EC 1.1.1.262). Catalysed by 4-hydroxythreonine-4-phosphate dehydrogenase: pdxA (NCTC12917_03417).
Step 5: 2-Amino-3-oxo-4-phosphonooxybutyrate => 3-Amino-2-oxopropyl phosphate. 2-Amino-3-oxo-4-phosphonooxybutyrate <=> 3-Amino-2-oxopropyl phosphate + CO2 (R07406, EC 1.1.1.262). Catalysed by 4-hydroxythreonine-4-phosphate dehydrogenase: pdxA.
Step 6: 3-Amino-2-oxopropyl phosphate => Pyridoxine phosphate. 3-Amino-2-oxopropyl phosphate + 1-Deoxy-D-xylulose 5-phosphate <=> Pyridoxine phosphate + Orthophosphate + 2 H2O (R05838, EC 2.6.99.2). Catalysed by pyridoxine 5-phosphate synthase: pdxJ (NCTC12917_03581).
Step 7: Pyridoxine phosphate => Pyridoxal phosphate. Pyridoxine phosphate + Oxygen <=> Hydrogen peroxide + Pyridoxal phosphate (R00278, EC 1.4.3.5). Catalysed by pyridoxamine 5'-phosphate oxidase: pdxH (NCTC12917_01275).

Reaction sequence 10
Step 1: L-Glutamine => Carbamoyl phosphate. 2 ATP + L-Glutamine + HCO3- + H2O <=> 2 ADP + Orthophosphate + L-Glutamate + Carbamoyl phosphate (R00575, EC 6.3.5.5). Catalysed by carbamoyl-phosphate synthase large subunit: carB (NCTC12917_02556); carbamoyl-phosphate synthase small subunit: carA (NCTC12917_02557).
Step 2: Carbamoyl phosphate => N-Carbamoyl-L-aspartate. Carbamoyl phosphate + L-Aspartate <=> Orthophosphate + N-Carbamoyl-L-aspartate (R01397, EC 2.1.3.2). Catalysed by aspartate carbamoyltransferase catalytic subunit: pyrB (NCTC12917_00187); aspartate carbamoyltransferase regulatory subunit: pyrI (NCTC12917_00186).
Step 3: N-Carbamoyl-L-aspartate => (S)-Dihydroorotate. (S)-Dihydroorotate + H2O <=> N-Carbamoyl-L-aspartate (R01993, EC 3.5.2.3). Catalysed by dihydroorotase: pyrC (NCTC12917_01623), dho (NCTC12917_03859).
Step 4: (S)-Dihydroorotate => Orotate. (S)-Dihydroorotate + Quinone <=> Orotate + Hydroquinone (R01868, EC 1.3.5.2). Catalysed by dihydroorotate dehydrogenase: pyrD (NCTC12917_02143).

Name of this pathway: Biosynthesis of cofactors - Aeromonas encheleia
KEGG pathway ael01240
Class: Pathway map
